YL44 (AGStecher/OMM12-Resource): NAD biosynthesis from 2-amino-3-carboxymuconate semialdehyde
Organism: Akkermansia muciniphila
5 reactions and 2 genes.

1. ATP:nicotinamide-nucleotide adenylyltransferase, EC 2.7.7.18
   ATP + Nicotinamide ribonucleotide ⇌ PPi + NAD  (cytosol)
   KEGG R00137; MetaNetX MNXR95841

2. Nicotinate-nucleotide:pyrophosphate phosphoribosyltransferase (carboxylating), EC 2.4.2.19
   H+ + PRPP + Quinolinate → PPi + CO2 + Nicotinate ribonucleotide  (cytosol)
   Genes: QQR33409_1
   KEGG R03348; MetaNetX MNXR101980

3. ATP:nicotinamide-nucleotide adenylyltransferase, EC 2.7.7.18
   ATP + Nicotinate ribonucleotide ⇌ PPi + Deamido-NAD  (cytosol)
   KEGG R03005; MetaNetX MNXR101978

4. deamido-NAD+:ammonia ligase (AMP-forming), EC 6.3.5.1
   NH3 + ATP + Deamido-NAD → PPi + 2 H+ + NAD + AMP  (cytosol)
   Genes: QQR32748_1
   KEGG R00189; MetaNetX MNXR101897

5. Deamido-NAD+:L-glutamine amido-ligase (AMP-forming), EC 6.3.5.1
   H2O + ATP + L-Glutamine + Deamido-NAD → PPi + 2 H+ + NAD + L-Glutamate + AMP  (cytosol)
   Genes: QQR32748_1
   KEGG R00257; MetaNetX MNXR97678

Genes: QQR32748_1, QQR33409_1